A KEGG organism pathway
Organism: Rhodococcoides fascians PBTS 2 (Prokaryotes > Bacteria > Actinomycetota > Rhodococcoides)
Projected from a reference pathway through KEGG orthologs, so not all of it need apply to this organism.

## Reaction sequence 1
1) D-Fructose 6-phosphate => D-Glucosamine 6-phosphate. L-Glutamine + D-Fructose 6-phosphate <=> L-Glutamate + D-Glucosamine 6-phosphate (R00768, EC 2.6.1.16). Catalysed by glutamine---fructose-6-phosphate transaminase (isomerizing): glmS (A3Q41_03212).
2) D-Glucosamine 6-phosphate => alpha-D-Glucosamine 1-phosphate. alpha-D-Glucosamine 1-phosphate <=> D-Glucosamine 6-phosphate (R02060, EC 5.4.2.10). Catalysed by phosphoglucosamine mutase: glmM (A3Q41_03207).
3) alpha-D-Glucosamine 1-phosphate => N-Acetyl-alpha-D-glucosamine 1-phosphate. Acetyl-CoA + alpha-D-Glucosamine 1-phosphate <=> CoA + N-Acetyl-alpha-D-glucosamine 1-phosphate (R05332, EC 2.3.1.157). Catalysed by bifunctional UDP-N-acetylglucosamine pyrophosphorylase / glucosamine-1-phosphate N-acetyltransferase: glmU (A3Q41_02842).
4) N-Acetyl-alpha-D-glucosamine 1-phosphate => UDP-N-acetyl-alpha-D-glucosamine. UTP + N-Acetyl-alpha-D-glucosamine 1-phosphate <=> Diphosphate + UDP-N-acetyl-alpha-D-glucosamine (R00416, EC 2.7.7.23). Catalysed by bifunctional UDP-N-acetylglucosamine pyrophosphorylase / glucosamine-1-phosphate N-acetyltransferase: glmU.
5) UDP-N-acetyl-alpha-D-glucosamine => UDP-N-acetyl-3-(1-carboxyvinyl)-D-glucosamine. Phosphoenolpyruvate + UDP-N-acetyl-alpha-D-glucosamine <=> UDP-N-acetyl-3-(1-carboxyvinyl)-D-glucosamine + Orthophosphate (R00660, EC 2.5.1.7). Catalysed by UDP-N-acetylglucosamine 1-carboxyvinyltransferase: murA (A3Q41_00043).
6) UDP-N-acetyl-3-(1-carboxyvinyl)-D-glucosamine => UDP-N-acetylmuramate. UDP-N-acetylmuramate + NAD+ <=> UDP-N-acetyl-3-(1-carboxyvinyl)-D-glucosamine + NADH + H+ (R03191, EC 1.3.1.98). Catalysed by UDP-N-acetylmuramate dehydrogenase: murB (A3Q41_00591). Alternatively: UDP-N-acetylmuramate + NADP+ <=> UDP-N-acetyl-3-(1-carboxyvinyl)-D-glucosamine + NADPH + H+ (R03192, EC 1.3.1.98). Catalysed by UDP-N-acetylmuramate dehydrogenase: murB.

## Reaction sequence 2
1) alpha-D-Glucose => alpha-D-Glucose 6-phosphate. ATP + alpha-D-Glucose <=> ADP + alpha-D-Glucose 6-phosphate (R01786, EC 2.7.1.2). Catalysed by glucokinase: nanK_1 (A3Q41_01956), glkA (A3Q41_04324). Alternatively: Polyphosphate + alpha-D-Glucose <=> Polyphosphate + alpha-D-Glucose 6-phosphate (R02189, EC 2.7.1.63). Catalysed by polyphosphate glucokinase: ppgK (A3Q41_03790).
2) alpha-D-Glucose 6-phosphate => D-Glucose 1-phosphate. D-Glucose 1-phosphate <=> alpha-D-Glucose 6-phosphate (R00959, EC 5.4.2.2). Catalysed by phosphoglucomutase: pgm (A3Q41_03469).
3) D-Glucose 1-phosphate => UDP-glucose. UTP + D-Glucose 1-phosphate <=> Diphosphate + UDP-glucose (R00289, EC 2.7.7.9). Catalysed by UTP--glucose-1-phosphate uridylyltransferase: gtaB (A3Q41_02787).

## Reaction sequence 3
1) D-Glucose 1-phosphate => dTDP-glucose. dTTP + D-Glucose 1-phosphate <=> Diphosphate + dTDP-glucose (R02328, EC 2.7.7.24). Catalysed by glucose-1-phosphate thymidylyltransferase: rmlA_1 (A3Q41_01317), rmlA_2 (A3Q41_02131).
2) dTDP-glucose => dTDP-4-oxo-6-deoxy-D-glucose. dTDP-glucose <=> dTDP-4-oxo-6-deoxy-D-glucose + H2O (R06513, EC 4.2.1.46). Catalysed by dTDP-glucose 4,6-dehydratase: rmlB_1 (A3Q41_01311), rmlB_2 (A3Q41_02130).
3) dTDP-4-oxo-6-deoxy-D-glucose <=> dTDP-4-dehydro-beta-L-rhamnose (R06514, EC 5.1.3.13). Catalysed by dTDP-4-dehydrorhamnose 3,5-epimerase: rmlC_1 (A3Q41_01318), rmlC_2 (A3Q41_02132).
4) dTDP-4-dehydro-beta-L-rhamnose => dTDP-L-rhamnose. dTDP-L-rhamnose + NADP+ <=> dTDP-4-dehydro-beta-L-rhamnose + NADPH + H+ (R02777, EC 1.1.1.133). Catalysed by dTDP-4-dehydrorhamnose reductase: rmlD (A3Q41_03361).

## Reaction sequence 4
1) D-Fructose 6-phosphate <=> D-Mannose 6-phosphate. D-Mannose 6-phosphate <=> D-Fructose 6-phosphate (R00772, EC 5.3.1.8). Catalysed by mannose-6-phosphate isomerase: manA (A3Q41_03372).
2) D-Mannose 6-phosphate <=> D-Mannose 1-phosphate (R01818, EC 5.4.2.8). Catalysed by phosphomannomutase: A3Q41_03300, algC (A3Q41_03370).
3) D-Mannose 1-phosphate => GDP-mannose. GTP + D-Mannose 1-phosphate <=> Diphosphate + GDP-mannose (R00885, EC 2.7.7.13). Catalysed by mannose-1-phosphate guanylyltransferase: hddC (A3Q41_03363).

## Reaction sequence 5
1) alpha-D-Galactose => alpha-D-Galactose 1-phosphate. ATP + alpha-D-Galactose <=> ADP + alpha-D-Galactose 1-phosphate (R01092, EC 2.7.1.6). Catalysed by galactokinase: galK (A3Q41_01441).
2) alpha-D-Galactose 1-phosphate => UDP-alpha-D-galactose. UDP-glucose + alpha-D-Galactose 1-phosphate <=> D-Glucose 1-phosphate + UDP-alpha-D-galactose (R00955, EC 2.7.7.12). Catalysed by UDPglucose--hexose-1-phosphate uridylyltransferase: galT (A3Q41_01442).

## Reaction sequence 6
1) UDP-glucose <=> UDP-alpha-D-galactose (R00291, EC 5.1.3.2). Catalysed by UDP-glucose 4-epimerase: galE_1 (A3Q41_00556), fcf1 (A3Q41_01308), galE_2 (A3Q41_03776).
2) UDP-alpha-D-galactose <=> UDP-alpha-D-galactofuranose (R00505, EC 5.4.99.9). Catalysed by UDP-galactopyranose mutase: glf (A3Q41_01343).

## Further reactions
  GDP-mannose => GDP-4-dehydro-6-deoxy-D-mannose. GDP-mannose <=> GDP-4-dehydro-6-deoxy-D-mannose + H2O (R00888, EC 4.2.1.47). Catalysed by GDPmannose 4,6-dehydratase: gmd_1 (A3Q41_02117), gmd_2 (A3Q41_02118).
  UDP-glucose => UDP-glucuronate. UDP-glucose + H2O + 2 NAD+ <=> UDP-glucuronate + 2 NADH + 2 H+ (R00286, EC 1.1.1.22). Catalysed by UDPglucose 6-dehydrogenase: ywqF (A3Q41_02122).
  D-Glucose 1-phosphate => ADP-glucose. ATP + D-Glucose 1-phosphate <=> Diphosphate + ADP-glucose (R00948, EC 2.7.7.27). Catalysed by glucose-1-phosphate adenylyltransferase: glgC (A3Q41_00219).
  dTDP-6-deoxy-beta-L-talose <=> dTDP-L-rhamnose (R10279, EC 5.1.3.25). Catalysed by dTDP-L-rhamnose 4-epimerase: wbiB (A3Q41_01989).
  alpha-D-Glucose 6-phosphate <=> D-Fructose 6-phosphate (R13199, EC 5.3.1.9). Catalysed by glucose-6-phosphate isomerase: pgi (A3Q41_02738).
  UDP-L-arabinose <=> UDP-L-arabinofuranose (R09009, EC 5.4.99.9). Catalysed by UDP-galactopyranose mutase: glf.
  D-Fructose => D-Fructose 6-phosphate. ATP + D-Fructose <=> ADP + D-Fructose 6-phosphate (R00760, EC 2.7.1.4). Catalysed by fructokinase: kdgK_2 (A3Q41_02658).

This pathway is Biosynthesis of nucleotide sugars - Rhodococcoides fascians PBTS 2.
KEGG pathway rhs01250
Class: Pathway map

## Modules complete in this genome
  UDP-Glc biosynthesis, Glc => UDP-Glc (M00549)
  UDP-Gal biosynthesis, Gal => UDP-Gal (M00554)
  dTDP-L-Rha biosynthesis, Glc-1P => dTDP-L-Rha (M00793)
  UDP-GlcNAc biosynthesis, prokaryotes, Fru-6P => UDP-GlcNAc (M00909)
  UDP-MurNAc biosynthesis, Fru-6P => UDP-MurNAc (M00995)
  UDP-Galf biosynthesis, UDP-Glc => UDP-Galf (M01004)
  GDP-Man biosynthesis, Fru-6P => GDP-Man (M01000)
